One subsystem of Eubacterium_hallii_DSM_3353_kbase_refined (hzauzqy/Exogenous-Nutrients), a genome-scale metabolic model of Anaerobutyricum hallii DSM 3353: 4 reactions and 4 genes.

1. 5-Nucleotidase (IMP), EC 3.1.3.5, 3.1.3.99
   Water + IMP -> Inosine + hydrogenphosphate  (cytosol)
   Genes: Eubacterium_hallii_DSM_3353.fna_assembly.RAST.CDS.203

2. xanthine phosphoribosyltransferase, EC 2.4.2.22, 2.4.2.8
   5-Phospho-alpha-D-ribose 1-diphosphate + Xanthine -> Diphosphate + Xanthosine 5-phosphate  (cytosol)
   Genes: Eubacterium_hallii_DSM_3353.fna_assembly.RAST.CDS.379

3. Guanosine 5-Triphosphate Pyrophosphohydrolase
   GTP + Water -> GMP + proton + Diphosphate  (cytosol)
   Genes: Eubacterium_hallii_DSM_3353.fna_assembly.RAST.CDS.2903

4. Xanthine:NAD+ Oxidoreductase
   Water + Nicotinamide adenine dinucleotide + Xanthine -> proton + Nicotinamide adenine dinucleotide - reduced + Urate  (cytosol)
   Genes: Eubacterium_hallii_DSM_3353.fna_assembly.RAST.CDS.1208 and Eubacterium_hallii_DSM_3353.fna_assembly.RAST.CDS.1208

Genes: Eubacterium_hallii_DSM_3353.fna_assembly.RAST.CDS.203, Eubacterium_hallii_DSM_3353.fna_assembly.RAST.CDS.379, Eubacterium_hallii_DSM_3353.fna_assembly.RAST.CDS.2903, Eubacterium_hallii_DSM_3353.fna_assembly.RAST.CDS.1208

Subsystem: Purine catabolism